A KEGG organism pathway
Organism: Halanaeroarchaeum sulfurireducens M27-SA2 (Prokaryotes > Archaea > Methanobacteriota > Halanaeroarchaeum)
Derived from the reference map by orthology, which does not show that the pathway is active here.

[Reactions]
Phenylpyruvate <=> L-Phenylalanine. L-Phenylalanine + 2-Oxoglutarate <=> Phenylpyruvate + L-Glutamate (R00694, EC 2.6.1.1, 2.6.1.9). Catalysed by aspartate aminotransferase: aspC3 (HLASA_0756), aspC4 (HLASA_1229); histidinol-phosphate aminotransferase: hisC (HLASA_1535).
L-Phenylalanine => 2-Phenylacetamide. L-Phenylalanine + Oxygen <=> 2-Phenylacetamide + CO2 (R00698, EC 1.11.1.21). Catalysed by catalase-peroxidase: katG1 (HLASA_0191).

This pathway is Phenylalanine metabolism - Halanaeroarchaeum sulfurireducens M27-SA2.
KEGG pathway hsf00360
Class: Metabolism > Amino acid metabolism
